Cardiolipin Biosynthesis CL(i-16:0/a-17:0/a-17:0/i-22:0) (PW436201)

Organism: Mus musculus
Category: Metabolic
Propagated by homology from PW375067

Description:
Cardiolipin (CL) is an important component of the inner mitochondrial membrane where it constitutes about 20% of the total lipid composition. It is essential for the optimal function of numerous enzymes that are involved in mitochondrial energy metabolism (Wikipedia). Cardiolipin biosynthesis occurs mainly in the mitochondria, but there also exists an alternative synthesis route for CDP-diacylglycerol that takes place in the endoplasmic reticulum. This second route may supplement this pathway. All membrane-localized enzymes are coloured dark green in the image. First, dihydroxyacetone phosphate (or glycerone phosphate) from glycolysis is used by the cytosolic enzyme glycerol-3-phosphate dehydrogenase [NAD(+)] to synthesize sn-glycerol 3-phosphate. Second, the mitochondrial outer membrane enzyme glycerol-3-phosphate acyltransferase esterifies an acyl-group to the sn-1 position of sn-glycerol 3-phosphate to form 1-acyl-sn-glycerol 3-phosphate (lysophosphatidic acid or LPA). Third, the enzyme 1-acyl-sn-glycerol-3-phosphate acyltransferase converts LPA into phosphatidic acid (PA or 1,2-diacyl-sn-glycerol 3-phosphate) by esterifying an acyl-group to the sn-2 position of the glycerol backbone. PA is then transferred to the inner mitochondrial membrane to continue cardiolipin synthesis. Fourth, magnesium-dependent phosphatidate cytidylyltransferase catalyzes the conversion of PA into CDP-diacylglycerol. Fifth, CDP-diacylglycerol--glycerol-3-phosphate 3-phosphatidyltransferase synthesizes phosphatidylglycerophosphate (PGP). Sixth, phosphatidylglycerophosphatase and protein-tyrosine phosphatase dephosphorylates PGP to form phosphatidylglycerol (PG). Last, cardiolipin synthase catalyzes the synthesis of cardiolipin by transferring a phosphatidyl group from a second CDP-diacylglycerol to PG. It requires a divalent metal cation cofactor.

Reactions among these elements:
1. Dihydroxyacetone phosphate + NADH => Glycerol 3-phosphate + NAD; catalyst: Glycerol-3-phosphate dehydrogenase [NAD(+)], cytoplasmic (Gpd1)

Proteins:
Glycerol-3-phosphate dehydrogenase [NAD(+)], cytoplasmic (Gpd1, P13707); Glycerol-3-phosphate dehydrogenase [NAD(+)], cytoplasmic (Gpd1, Q5DTS5); 1-Acyl-sn-glycerol-3-phosphate acyltransferase epsilon (Agpat5, Q9D1E8); 1-acyl-sn-glycerol-3-phosphate acyltransferase epsilon (Agpat5, Q8CGN6); Phosphatidate cytidylyltransferase 2 (Cds2, Q99L43); Phosphatidate cytidylyltransferase 2 (Cds2, Q6NSU1); CDP-diacylglycerol--glycerol-3-phosphate 3-phosphatidyltransferase, mitochondrial (Pgs1, Q8BHF7); CDP-diacylglycerol--glycerol-3-phosphate 3-phosphatidyltransferase, mitochondrial (Pgs1, Q8R4R7); Phosphatidylglycerophosphatase and protein-tyrosine phosphatase 1 (Ptpmt1, Q66GT5); Phosphatidylglycerophosphatase and protein-tyrosine phosphatase 1 (Ptpmt1, Q9D622); Glycerol-3-phosphate acyltransferase; Cardiolipin synthase

Genes in the diagram:
Gpam, Crls1

Metabolites:
Anteisoheptadecanoyl-CoA; CDP-DG(a-17:0/i-22:0); CDP-DG(i-16:0/a-17:0); Coenzyme A; Cytidine monophosphate; Cytidine triphosphate; Dihydroxyacetone phosphate; Glycerol 3-phosphate; Hydrogen Ion; Isohexadecanoyl-CoA; NAD; NADH; PG(16:0/16:0); Phosphate; Pyrophosphate; Water